Membrane Lipid Metabolism in Phaeobacter gallaeciensis JL2886
Subsystem of EMBL GEMs Phaeobacter gallaeciensis JL2886, a genome-scale metabolic model of Phaeobacter gallaeciensis JL2886. It holds 59 reactions and 44 genes.
The model file names no subsystems; reactions are grouped by the subsystem or pathway that their identifiers have in BiGG, VMH, KEGG or MetaCyc, so a group may be only a fragment of its pathway.

1. Acyl-CoA dehydrogenase (butanoyl-CoA) (ACOAD1f), EC 1.3.99.3
   Butanoyl-CoA + FAD ⇌ Crotonoyl-CoA + FADH2  (cytosol)
   Genes: WP_065270376.1 or WP_065271388.1 or WP_065272576.1 or WP_065272577.1 or WP_065273304.1 or WP_065273347.1

2. 3-hydroxyacyl-CoA dehydratase (3-hydroxybutanoyl-CoA) (ECOAH1), EC 4.2.1.55
   (S)-3-Hydroxybutanoyl-CoA ⇌ Crotonoyl-CoA + H2O  (cytosol)
   Genes: WP_065270143.1 or WP_065270939.1 or WP_065271256.1 or WP_065271873.1 or WP_065271890.1 or WP_065272198.1 or WP_065272574.1 or WP_065273525.1

3. Acyl-CoA dehydrogenase (hexanoyl-CoA) (ACOAD2f), EC 1.3.99.3
   FAD + Hexanoyl-CoA (n-C6:0CoA) ⇌ FADH2 + Trans-Hex-2-enoyl-CoA  (cytosol)
   Genes: WP_065270376.1 or WP_065271388.1 or WP_065272576.1 or WP_065272577.1 or WP_065273304.1 or WP_065273347.1

4. 3-hydroxyacyl-CoA dehydratase (3-hydroxyhexanoyl-CoA) (ECOAH2), EC 4.2.1.74
   (S)-3-Hydroxyhexanoyl-CoA ⇌ H2O + Trans-Hex-2-enoyl-CoA  (cytosol)
   Genes: WP_065270143.1 or WP_065270290.1 or WP_065270939.1 or WP_065271256.1 or WP_065271873.1 or WP_065271890.1 or WP_065272198.1 or WP_065273525.1

5. Acyl-CoA dehydrogenase (octanoyl-CoA) (ACOAD3f), EC 1.3.99.3
   FAD + Octanoyl-CoA (n-C8:0CoA) ⇌ FADH2 + Trans-Oct-2-enoyl-CoA  (cytosol)
   Genes: WP_065270376.1 or WP_065271388.1 or WP_065272576.1 or WP_065272577.1 or WP_065273304.1 or WP_065273347.1

6. 3-hydroxyacyl-CoA dehydratase (3-hydroxyoctanoyl-CoA) (ECOAH3), EC 4.2.1.74
   (S)-3-Hydroxyoctanoyl-CoA ⇌ H2O + Trans-Oct-2-enoyl-CoA  (cytosol)
   Genes: WP_065270143.1 or WP_065270290.1 or WP_065270939.1 or WP_065271256.1 or WP_065271873.1 or WP_065271890.1 or WP_065272198.1 or WP_065273525.1

7. Acyl-CoA dehydrogenase (dodecanoyl-CoA) (ACOAD5f), EC 1.3.99.3
   Dodecanoyl-CoA (n-C12:0CoA) + FAD → Trans-Dodec-2-enoyl-CoA + FADH2  (cytosol)
   Genes: WP_065270376.1 or WP_065271388.1 or WP_065272576.1 or WP_065272577.1 or WP_065273304.1 or WP_065273347.1

8. 3-hydroxyacyl-CoA dehydratase (3-hydroxydodecanoyl-CoA) (ECOAH5), EC 4.2.1.74
   (S)-3-Hydroxydodecanoyl-CoA ⇌ Trans-Dodec-2-enoyl-CoA + H2O  (cytosol)
   Genes: WP_065270143.1 or WP_065270939.1 or WP_065271256.1 or WP_065271873.1 or WP_065271890.1 or WP_065272198.1 or WP_065273525.1

9. Acyl-CoA dehydrogenase (tetradecanoyl-CoA) (ACOAD6f), EC 1.3.99.3
   FAD + Tetradecanoyl-CoA (n-C14:0CoA) ⇌ FADH2 + Trans-Tetradec-2-enoyl-CoA  (cytosol)
   Genes: WP_065270376.1 or WP_065271388.1 or WP_065272576.1 or WP_065272577.1 or WP_065273304.1 or WP_065273347.1

10. 3-cis-2-trans-enoyl-CoA isomerase (CTECOAI6), EC 5.3.3.8
   Tetradecenoyl-CoA (n-C14:1CoA) ⇌ Trans-Tetradec-2-enoyl-CoA  (cytosol)
   Genes: WP_065270143.1 or WP_065270939.1 or WP_065271256.1 or WP_065271873.1 or WP_065273525.1 or WP_082996159.1

11. 3-hydroxyacyl-CoA dehydratase (3-hydroxytetradecanoyl-CoA) (ECOAH6), EC 4.2.1.74
   (S)-3-Hydroxytetradecanoyl-CoA ⇌ H2O + Trans-Tetradec-2-enoyl-CoA  (cytosol)
   Genes: WP_065270143.1 or WP_065270290.1 or WP_065270939.1 or WP_065271256.1 or WP_065271873.1 or WP_065271890.1 or WP_065272198.1 or WP_065273525.1

12. Acyl-CoA dehydrogenase (octadecanoyl-CoA) (ACOAD8f)
   FAD + Stearoyl-CoA (n-C18:0CoA) ⇌ FADH2 + Trans-Octadec-2-enoyl-CoA  (cytosol)
   Genes: WP_065270376.1 or WP_065271388.1 or WP_065272576.1 or WP_065272577.1 or WP_065273304.1 or WP_065273347.1

13. 3-cis-2-trans-enoyl-CoA isomerase (CTECOAI8), EC 5.3.3.8
   Octadecenoyl-CoA (n-C18:1CoA) ⇌ Trans-Octadec-2-enoyl-CoA  (cytosol)
   Genes: WP_065270143.1 or WP_065270939.1 or WP_065271256.1 or WP_065271873.1 or WP_065273525.1 or WP_082996159.1

14. 3-hydroxyacyl-CoA dehydratase (3-hydroxyoctadecanoyl-CoA) (ECOAH8), EC 4.2.1.134
   (S)-3-Hydroxyoctadecanoyl-CoA ⇌ H2O + Trans-Octadec-2-enoyl-CoA  (cytosol)
   Genes: WP_065270143.1 or WP_065270939.1 or WP_065271256.1 or WP_065271873.1 or WP_065271890.1 or WP_065273525.1

15. 3-cis-2-trans-enoyl-CoA isomerase (CTECOAI7), EC 5.3.3.8
   Hexadecenoyl-CoA (n-C16:1CoA) ⇌ Trans-Hexadec-2-enoyl-CoA  (cytosol)
   Genes: WP_065270143.1 or WP_065270939.1 or WP_065271256.1 or WP_065271873.1 or WP_065273525.1 or WP_082996159.1

16. Acyl-CoA dehydrogenase (hexadecanoyl-CoA) (ACOAD7f), EC 1.3.99.3
   FAD + Palmitoyl-CoA (n-C16:0CoA) ⇌ FADH2 + Trans-Hexadec-2-enoyl-CoA  (cytosol)
   Genes: WP_065270376.1 or WP_065271388.1 or WP_065272576.1 or WP_065272577.1 or WP_065273304.1 or WP_065273347.1

17. 3-hydroxyacyl-CoA dehydratase (3-hydroxyhexadecanoyl-CoA) (ECOAH7), EC 4.2.1.74
   (S)-3-Hydroxyhexadecanoyl-CoA ⇌ H2O + Trans-Hexadec-2-enoyl-CoA  (cytosol)
   Genes: WP_065270143.1 or WP_065270290.1 or WP_065270939.1 or WP_065271256.1 or WP_065271873.1 or WP_065271890.1 or WP_065272198.1 or WP_065273525.1

18. Acetyl-CoA C-acetyltransferase (ACACT1r), EC 2.3.1.9
   2 Acetyl-CoA ⇌ Acetoacetyl-CoA + CoA  (cytosol)
   Genes: WP_065272351.1 or WP_065272489.1 or WP_065272555.1 or WP_065272575.1 or WP_065273343.1 or WP_065273365.1

19. 3-hydroxyacyl-CoA dehydrogenase (acetoacetyl-CoA) (HACD1), EC 1.1.1.35
   Acetoacetyl-CoA + H+ + NADH ⇌ (S)-3-Hydroxybutanoyl-CoA + NAD+  (cytosol)
   Genes: WP_065271125.1 or WP_065271508.1 or WP_065271890.1

20. 3-hydroxyacyl-CoA dehydrogenase (acetoacetyl-CoA) (HACD1i), EC 1.1.1.35
   (S)-3-Hydroxybutanoyl-CoA + NAD+ → Acetoacetyl-CoA + H+ + NADH  (cytosol)
   Genes: WP_065271890.1 or WP_065272574.1 or WP_065273251.1 or WP_082996159.1

21. 3-ketoacyl-CoA thiolase (KAT1), EC 2.3.1.9
   Acetoacetyl-CoA + CoA → 2 Acetyl-CoA  (cytosol)
   Genes: WP_065273626.1

22. Acetyl-CoA C-acyltransferase (butanoyl-CoA) (r) (ACACT2r), EC 2.3.1.9
   Acetyl-CoA + Butanoyl-CoA ⇌ 3-Oxohexanoyl-CoA + CoA  (cytosol)
   Genes: WP_065272351.1 or WP_065272489.1 or WP_065273343.1

23. 3-hydroxyacyl-CoA dehydrogenase (3-oxohexanoyl-CoA) (HACD2), EC 1.1.1.35
   3-Oxohexanoyl-CoA + H+ + NADH ⇌ (S)-3-Hydroxyhexanoyl-CoA + NAD+  (cytosol)
   Genes: WP_065271125.1 or WP_065271508.1 or WP_065271890.1

24. 3-hydroxyacyl-CoA dehydrogenase (3-oxohexanoyl-CoA) (HACD2i), EC 1.1.1.35
   (S)-3-Hydroxyhexanoyl-CoA + NAD+ → 3-Oxohexanoyl-CoA + H+ + NADH  (cytosol)
   Genes: WP_065271890.1 or WP_065273251.1 or WP_082996159.1

25. Acetyl-CoA C-acyltransferase (hexanoyl-CoA) (r) (ACACT3r), EC 2.3.1.9
   Acetyl-CoA + Hexanoyl-CoA (n-C6:0CoA) ⇌ 3-Oxooctanoyl-CoA + CoA  (cytosol)
   Genes: WP_065272351.1 or WP_065273343.1

26. 3-hydroxyacyl-CoA dehydrogenase (3-oxooctanoyl-CoA) (HACD3), EC 1.1.1.35
   3-Oxooctanoyl-CoA + H+ + NADH ⇌ (S)-3-Hydroxyoctanoyl-CoA + NAD+  (cytosol)
   Genes: WP_065271125.1 or WP_065271508.1 or WP_065271890.1

27. 3-hydroxyacyl-CoA dehydrogenase (3-oxooctanoyl-CoA) (HACD3i), EC 1.1.1.35
   (S)-3-Hydroxyoctanoyl-CoA + NAD+ → 3-Oxooctanoyl-CoA + H+ + NADH  (cytosol)
   Genes: WP_065271890.1 or WP_065273251.1 or WP_082996159.1

28. Acetyl-CoA C-acyltransferase (octanoyl-CoA) (r) (ACACT4r), EC 2.3.1.9
   Acetyl-CoA + Octanoyl-CoA (n-C8:0CoA) ⇌ 3-Oxodecanoyl-CoA + CoA  (cytosol)
   Genes: WP_065272351.1 or WP_065273343.1

29. 3-hydroxyacyl-CoA dehydrogenase (3-oxodecanoyl-CoA) (HACD4), EC 1.1.1.35
   3-Oxodecanoyl-CoA + H+ + NADH ⇌ (S)-3-Hydroxydecanoyl-CoA + NAD+  (cytosol)
   Genes: WP_065271125.1 or WP_065271508.1 or WP_065271890.1

30. 3-hydroxyacyl-CoA dehydratase (3-hydroxydecanoyl-CoA) (ECOAH4), EC 4.2.1.74
   (S)-3-Hydroxydecanoyl-CoA ⇌ Trans-Dec-2-enoyl-CoA + H2O  (cytosol)
   Genes: WP_065270143.1 or WP_065270290.1 or WP_065270939.1 or WP_065271256.1 or WP_065271873.1 or WP_065271890.1 or WP_065272198.1 or WP_065273525.1

31. Acyl-CoA dehydrogenase (decanoyl-CoA) (ACOAD4f), EC 1.3.99.3
   Decanoyl-CoA (n-C10:0CoA) + FAD ⇌ Trans-Dec-2-enoyl-CoA + FADH2  (cytosol)
   Genes: WP_065270376.1 or WP_065271388.1 or WP_065272576.1 or WP_065272577.1 or WP_065273304.1 or WP_065273347.1

32. 3-hydroxyacyl-CoA dehydrogenase (3-oxodecanoyl-CoA) (HACD4i), EC 1.1.1.35
   (S)-3-Hydroxydecanoyl-CoA + NAD+ → 3-Oxodecanoyl-CoA + H+ + NADH  (cytosol)
   Genes: WP_065271890.1 or WP_065273251.1 or WP_082996159.1

33. Acetyl-CoA C-acyltransferase (dodecanoyl-CoA) (r) (ACACT6r), EC 2.3.1.9
   Acetyl-CoA + Dodecanoyl-CoA (n-C12:0CoA) ⇌ 3-Oxotetradecanoyl-CoA + CoA  (cytosol)
   Genes: WP_065272351.1 or WP_065273343.1

34. 3-hydroxyacyl-CoA dehydrogenase (3-oxotetradecanoyl-CoA) (HACD6), EC 1.1.1.35
   3-Oxotetradecanoyl-CoA + H+ + NADH ⇌ (S)-3-Hydroxytetradecanoyl-CoA + NAD+  (cytosol)
   Genes: WP_065271125.1 or WP_065271508.1 or WP_065271890.1

35. 3-hydroxyacyl-CoA dehydrogenase (3-oxotetradecanoyl-CoA) (HACD6i), EC 1.1.1.35
   (S)-3-Hydroxytetradecanoyl-CoA + NAD+ → 3-Oxotetradecanoyl-CoA + H+ + NADH  (cytosol)
   Genes: WP_065271890.1 or WP_065273251.1 or WP_082996159.1

36. Acetyl-CoA C-acyltransferase (tetradecanoyl-CoA) (r) (ACACT7r), EC 2.3.1.9
   Acetyl-CoA + Tetradecanoyl-CoA (n-C14:0CoA) ⇌ 3-Oxohexadecanoyl-CoA + CoA  (cytosol)
   Genes: WP_065272351.1 or WP_065273343.1

37. 3-hydroxyacyl-CoA dehydrogenase (3-oxohexadecanoyl-CoA) (HACD7), EC 1.1.1.35
   3-Oxohexadecanoyl-CoA + H+ + NADH ⇌ (S)-3-Hydroxyhexadecanoyl-CoA + NAD+  (cytosol)
   Genes: WP_065271125.1 or WP_065271508.1 or WP_065271890.1

38. 3-hydroxyacyl-CoA dehydrogenase (3-oxohexadecanoyl-CoA) (HACD7i), EC 1.1.1.35
   (S)-3-Hydroxyhexadecanoyl-CoA + NAD+ → 3-Oxohexadecanoyl-CoA + H+ + NADH  (cytosol)
   Genes: WP_065271890.1 or WP_065273251.1 or WP_082996159.1

39. Acetyl-CoA acyltransferase (hexadecanoyl-CoA), (r) (ACACT8r)
   3-Oxooctadecanoyl-CoA + CoA ⇌ Acetyl-CoA + Palmitoyl-CoA (n-C16:0CoA)  (cytosol)
   Genes: WP_065272351.1 or WP_065273343.1

40. Acetyl-CoA carboxylase (ACCOAC), EC 6.4.1.2
   Acetyl-CoA + ATP + Bicarbonate → ADP + H+ + Malonyl-CoA + Phosphate  (cytosol)
   Genes: WP_065270554.1 and WP_065270555.1 and WP_065271336.1 and WP_065271643.1

41. Malonyl-CoA-ACP transacylase (MCOATA), EC 2.3.1.86
   Acyl carrier protein + Malonyl-CoA ⇌ CoA + Malonyl-[acyl-carrier protein]  (cytosol)
   Genes: WP_065270420.1 or WP_065271955.1 or (WP_065270420.1 and WP_065273474.1)

42. Fatty acid biosynthesis (n-C12:0) (C120SN)
   Acetoacetyl-ACP + 14 H+ + 4 Malonyl-[acyl-carrier protein] + 10 NADPH → 4 Acyl carrier protein + 4 CO2 + Dodecanoyl-ACP (n-C12:0ACP) + 5 H2O + 10 NADP+  (cytosol)
   Genes: (WP_065270418.1 and WP_065270419.1 and WP_065272315.1 and WP_065272318.1) or (WP_065270418.1 and WP_065270419.1 and WP_065272315.1 and WP_065273432.1) or (WP_065270419.1 and WP_065272315.1 and WP_065272316.1 and WP_065272318.1) or (WP_065270419.1 and WP_065272315.1 and WP_065272316.1 and WP_065273432.1)

43. Acetyl-CoA ACP transacylase (ACOATA), EC 2.3.1.86
   Acyl carrier protein + Acetyl-CoA ⇌ Acetyl-ACP + CoA  (cytosol)
   Genes: WP_065270418.1 or WP_065272316.1 or WP_065272917.1 or WP_065273244.1 or (WP_065273244.1 and WP_065273474.1)

44. Beta-ketoacyl-ACP synthase (KAS14), EC 2.3.1.86
   Acetyl-ACP + H+ + Malonyl-[acyl-carrier protein] → Acyl carrier protein + Acetoacetyl-ACP + CO2  (cytosol)
   Genes: WP_065270264.1 or WP_065270418.1 or WP_065272316.1 or WP_065272917.1 or WP_065273244.1 or (WP_065270264.1 and WP_065273244.1)

45. Fatty acid biosynthesis (n-C14:0) (C140SN)
   Acetoacetyl-ACP + 17 H+ + 5 Malonyl-[acyl-carrier protein] + 12 NADPH → 5 Acyl carrier protein + 5 CO2 + 6 H2O + Myristoyl-ACP (n-C14:0ACP) + 12 NADP+  (cytosol)
   Genes: (WP_065270418.1 and WP_065270419.1 and WP_065272315.1 and WP_065272318.1) or (WP_065270418.1 and WP_065270419.1 and WP_065272315.1 and WP_065273432.1) or (WP_065270419.1 and WP_065272315.1 and WP_065272316.1 and WP_065272318.1) or (WP_065270419.1 and WP_065272315.1 and WP_065272316.1 and WP_065273432.1)

46. Fatty acid biosynthesis (n-C14:1) (C141SN)
   Acetoacetyl-ACP + 16 H+ + 5 Malonyl-[acyl-carrier protein] + 11 NADPH → 5 Acyl carrier protein + 5 CO2 + 6 H2O + 11 NADP+ + Cis-tetradec-7-enoyl-[acyl-carrier protein] (n-C14:1)  (cytosol)
   Genes: WP_065270419.1 and WP_065272315.1 and WP_065272316.1 and WP_065272318.1 and WP_065273432.1

47. Fatty acid biosynthesis (n-C16:0) (C160SN)
   Acetoacetyl-ACP + 20 H+ + 6 Malonyl-[acyl-carrier protein] + 14 NADPH → 6 Acyl carrier protein + 6 CO2 + 7 H2O + 14 NADP+ + Palmitoyl-ACP (n-C16:0ACP)  (cytosol)
   Genes: (WP_065270418.1 and WP_065270419.1 and WP_065272315.1 and WP_065272318.1) or (WP_065270418.1 and WP_065270419.1 and WP_065272315.1 and WP_065273432.1) or (WP_065270419.1 and WP_065272315.1 and WP_065272316.1 and WP_065272318.1) or (WP_065270419.1 and WP_065272315.1 and WP_065272316.1 and WP_065273432.1)

48. Fatty acid biosynthesis (n-C16:1) (C161SN)
   Acetoacetyl-ACP + 19 H+ + 6 Malonyl-[acyl-carrier protein] + 13 NADPH → 6 Acyl carrier protein + 6 CO2 + 7 H2O + Cis-hexadec-9-enoyl-[acyl-carrier protein] (n-C16:1) + 13 NADP+  (cytosol)
   Genes: WP_065270419.1 and WP_065272315.1 and WP_065272316.1 and WP_065272318.1 and WP_065273432.1

49. Fatty acid biosynthesis (n-C18:1) (C181SN)
   Acetoacetyl-ACP + 22 H+ + 7 Malonyl-[acyl-carrier protein] + 15 NADPH → 7 Acyl carrier protein + 7 CO2 + 8 H2O + 15 NADP+ + Cis-octadec-11-enoyl-[acyl-carrier protein] (n-C18:1)  (cytosol)
   Genes: WP_065270418.1 and WP_065270419.1 and WP_065272315.1 and WP_065272316.1 and WP_065272318.1 and WP_065273432.1

50. 3-hydroxy-myristoyl-ACP synthesis (KAS16)
   Dodecanoyl-ACP (n-C12:0ACP) + 2 H+ + Malonyl-[acyl-carrier protein] + NADPH → (R)-3-Hydroxytetradecanoyl-[acyl-carrier protein] + Acyl carrier protein + CO2 + NADP+  (cytosol)
   Genes: (WP_065270418.1 and WP_065270419.1) or (WP_065270419.1 and WP_065272316.1) or (WP_065270264.1 and WP_065270419.1 and WP_065273244.1) or (WP_065270264.1 and WP_065272638.1 and WP_065273244.1)

51. Beta-ketoacyl-ACP synthase (2) (KAS15), EC 2.3.1.180
   Acetyl-CoA + H+ + Malonyl-[acyl-carrier protein] → Acetoacetyl-ACP + CO2 + CoA  (cytosol)
   Genes: WP_065270418.1 or WP_065272917.1 or WP_065273244.1 or (WP_065270264.1 and WP_065273244.1)

52. Malonyl-ACP decarboxylase (MACPD), EC 4.1.1.87
   H+ + Malonyl-[acyl-carrier protein] → Acetyl-ACP + CO2  (cytosol)
   Genes: WP_065270264.1 or WP_065270418.1 or WP_065272316.1 or WP_065272917.1 or WP_065273244.1

53. Acetyl-CoA C-acyltransferase (decanoyl-CoA) (r) (ACACT5r), EC 2.3.1.9
   3-Oxododecanoyl-CoA + CoA → Acetyl-CoA + Decanoyl-CoA (n-C10:0CoA)  (cytosol)
   Genes: WP_065272351.1 or WP_065273343.1

54. CDP-Diacylglycerol pyrophostatase (Ecoli) (CDAPPA_EC)
   H2O + 0.02 CDPdiacylglycerol (E coli) → CMP + 2 H+ + 0.02 Phosphatidate (E.coli)  (cytosol)

55. CDP-Diacylglycerol synthetase (Ecoli) (DASYN_EC)
   CTP + H+ + 0.02 Phosphatidate (E.coli) ⇌ Diphosphate + 0.02 CDPdiacylglycerol (E coli)  (cytosol)
   Genes: WP_065273428.1

56. 3-hydroxyacyl-CoA dehydrogenase (3-oxododecanoyl-CoA) (HACD5), EC 1.1.1.35
   3-Oxododecanoyl-CoA + H+ + NADH ⇌ (S)-3-Hydroxydodecanoyl-CoA + NAD+  (cytosol)
   Genes: WP_065271125.1 or WP_065271508.1 or WP_065271890.1

57. 3-hydroxyacyl-CoA dehydrogenase (3-oxododecanoyl-CoA) (HACD5i), EC 1.1.1.35
   (S)-3-Hydroxydodecanoyl-CoA + NAD+ → 3-Oxododecanoyl-CoA + H+ + NADH  (cytosol)
   Genes: WP_065271890.1 or WP_065273251.1 or WP_082996159.1

58. 3-hydroxyacyl-CoA dehydrogenase (3-oxooctadecanoyl-CoA), peroxisomal (HACD8), EC 1.1.1.35
   3-Oxooctadecanoyl-CoA + H+ + NADH ⇌ (S)-3-Hydroxyoctadecanoyl-CoA + NAD+  (cytosol)
   Genes: WP_065271125.1 or WP_065271508.1 or WP_065271890.1

59. 3-hydroxyacyl-CoA dehydrogenase (3-oxooctadecanoyl-CoA) (HACD8i), EC 1.1.1.35
   (S)-3-Hydroxyoctadecanoyl-CoA + NAD+ → 3-Oxooctadecanoyl-CoA + H+ + NADH  (cytosol)
   Genes: WP_065271890.1 or WP_082996159.1

Genes: WP_065272351.1, WP_065272489.1, WP_065272555.1, WP_065272575.1, WP_065273343.1, WP_065273365.1, WP_065270554.1, WP_065270555.1, WP_065271336.1, WP_065271643.1, WP_065270376.1, WP_065271388.1, WP_065272576.1, WP_065272577.1, WP_065273304.1, WP_065273347.1, WP_065270418.1, WP_065272316.1, WP_065272917.1, WP_065273244.1, WP_065273474.1, WP_065270419.1, WP_065272315.1, WP_065272318.1, WP_065273432.1, WP_065270143.1, WP_065270939.1, WP_065271256.1, WP_065271873.1, WP_065273525.1, WP_082996159.1, WP_065273428.1, WP_065271890.1, WP_065272198.1, WP_065272574.1, WP_065270290.1, WP_065271125.1, WP_065271508.1, WP_065273251.1, WP_065270264.1, WP_065272638.1, WP_065273626.1, WP_065270420.1, WP_065271955.1